Cell Envelope Biosynthesis in an organism or community that the file does not name
Subsystem of lane122s000519_bin.3.s (franciscozorrilla/soil_auxo), a genome-scale metabolic model of an organism or community that the file does not name. It holds 48 reactions and 29 genes.
The model file names no subsystems; reactions are grouped by the subsystem or pathway that their identifiers have in BiGG, VMH, KEGG or MetaCyc, so a group may be only a fragment of its pathway.

1. 3-hydroxyacyl-[acyl-carrier-protein] dehydratase (n-C8:0), EC 2.3.1.-, 2.3.1.85, 2.3.1.86, 4.2.1.58, 4.2.1.59, 4.2.1.61
   (R)-3-Hydroxyoctanoyl-[acyl-carrier protein] -> H2O + Trans-Oct-2-enoyl-[acyl-carrier protein]  (cytosol)
   Genes: NODE_1_length_1116565_cov_55_245852_894 or NODE_2_length_1032879_cov_58_746783_934

2. Enoyl-[acyl-carrier-protein] reductase (NADH) (n-C8:0), EC 2.3.1.-
   H+ + NADH + Trans-Oct-2-enoyl-[acyl-carrier protein] -> NAD+ + Octanoyl-ACP (n-C8:0ACP)  (cytosol)
   Genes: NODE_2_length_1032879_cov_58_746783_937

3. Fatty-acyl-ACP hydrolase, EC 3.1.2.21
   H2O + Octanoyl-ACP (n-C8:0ACP) -> Acyl carrier protein + H+ + Octanoate (n-C8:0)  (cytosol)

4. Acyl-[acyl-carrier-protein] synthetase  (n-C14:1), EC 6.2.1.20
   Acyl carrier protein + ATP + Tetradecenoate (n-C14:1) -> AMP + Diphosphate + Cis-tetradec-7-enoyl-[acyl-carrier protein] (n-C14:1)  (cytosol)
   Genes: NODE_2_length_1032879_cov_58_746783_138

5. Acyl-[acyl-carrier-protein] synthetase  (n-C16:1)
   Acyl carrier protein + ATP + Hexadecenoate (n-C16:1) -> AMP + Cis-hexadec-9-enoyl-[acyl-carrier protein] (n-C16:1) + Diphosphate  (cytosol)
   Genes: NODE_2_length_1032879_cov_58_746783_138

6. Acyl-[acyl-carrier-protein] synthetase  (n-C12:0), EC 6.2.1.
   Acyl carrier protein + ATP + Dodecanoate (n-C12:0) -> AMP + Dodecanoyl-ACP (n-C12:0ACP) + Diphosphate  (cytosol)
   Genes: NODE_2_length_1032879_cov_58_746783_138

7. Acyl-[acyl-carrier-protein] synthetase  (n-C8:0), EC 6.2.1.
   Acyl carrier protein + ATP + Octanoate (n-C8:0) -> AMP + Octanoyl-ACP (n-C8:0ACP) + Diphosphate  (cytosol)
   Genes: NODE_2_length_1032879_cov_58_746783_138

8. Enoyl-[acyl-carrier-protein] reductase (NADPH) (n-C8:0), EC 2.3.1.86
   H+ + NADPH + Trans-Oct-2-enoyl-[acyl-carrier protein] -> NADP+ + Octanoyl-ACP (n-C8:0ACP)  (cytosol)
   Genes: NODE_2_length_1032879_cov_58_746783_937

9. D-alanine-D-alanine ligase (reversible), EC 6.3.2.4
   2 D-Alanine + ATP <-> ADP + D-Alanyl-D-alanine + H+ + Phosphate  (cytosol)
   Genes: NODE_1_length_1116565_cov_55_245852_110 or NODE_2_length_1032879_cov_58_746783_170

10. UDP-N-acetylmuramoyl-L-alanyl-D-glutamyl-meso-2,6-diaminopimeloyl-D-alanyl-D-alanine synthetase, EC 6.3.2.10
   D-Alanyl-D-alanine + ATP + UDP-N-acetylmuramoyl-L-alanyl-D-gamma-glutamyl-meso-2,6-diaminopimelate -> ADP + H+ + Phosphate + UDP-N-acetylmuramoyl-L-alanyl-D-glutamyl-meso-2,6-diaminopimeloyl-D-alanyl-D-alanine  (cytosol)
   Genes: NODE_1_length_1116565_cov_55_245852_103

11. Phospho-N-acetylmuramoyl-pentapeptide-transferase (meso-2,6-diaminopimelate), EC 2.7.8.13
   Undecaprenyl phosphate + UDP-N-acetylmuramoyl-L-alanyl-D-glutamyl-meso-2,6-diaminopimeloyl-D-alanyl-D-alanine -> Undecaprenyl-diphospho-N-acetylmuramoyl-L-alanyl-D-glutamyl-meso-2,6-diaminopimeloyl-D-alanyl-D-alanine + UMP  (cytosol)
   Genes: NODE_1_length_1116565_cov_55_245852_104

12. UDP-N-acetylglucosamine-N-acetylmuramyl-(pentapeptide)pyrophosphoryl-undecaprenol N-acetylglucosamine transferase, EC 2.4.1.227
   UDP-N-acetyl-D-glucosamine + Undecaprenyl-diphospho-N-acetylmuramoyl-L-alanyl-D-glutamyl-meso-2,6-diaminopimeloyl-D-alanyl-D-alanine -> H+ + Undecaprenyl-diphospho-N-acetylmuramoyl-(N-acetylglucosamine)-L-ala-D-glu-meso-2,6-diaminopimeloyl-D-ala-D-ala + UDP  (cytosol)
   Genes: NODE_1_length_1116565_cov_55_245852_107

13. Ethanolamine ammonia-lyase, EC 4.3.1.7
   Ethanolamine -> Acetaldehyde + Ammonium  (cytosol)
   Genes: NODE_5_length_259287_cov_66_290483_199

14. Fatty-acid-CoA ligase (decanoate transport via vectoral Co-A coupling)
   ATP [cytosol] + CoA [cytosol] + Decanoate (n-C10:0) [periplasm] + H+ [periplasm] -> AMP [cytosol] + Decanoyl-CoA (n-C10:0CoA) [cytosol] + H+ [cytosol] + Diphosphate [cytosol]
   Genes: NODE_3_length_535784_cov_66_947266_33 or NODE_6_length_251609_cov_64_146280_82 or NODE_7_length_249673_cov_62_554416_214

15. Fatty-acid-CoA thioesterase (decanoate), EC 3.1.2.2
   Decanoyl-CoA (n-C10:0CoA) + H2O -> CoA + Decanoate (n-C10:0) + H+  (cytosol)
   Genes: NODE_3_length_535784_cov_66_947266_353

16. Fatty-acid-CoA ligase (dodecanoate transport via vectoral Co-A coupling)
   ATP [cytosol] + CoA [cytosol] + Dodecanoate (n-C12:0) [periplasm] + H+ [periplasm] -> AMP [cytosol] + Dodecanoyl-CoA (n-C12:0CoA) [cytosol] + H+ [cytosol] + Diphosphate [cytosol]
   Genes: NODE_3_length_535784_cov_66_947266_33 or NODE_6_length_251609_cov_64_146280_82 or NODE_7_length_249673_cov_62_554416_214

17. Fatty-acid-CoA thioesterase (dodecanoate), EC 3.1.2.2
   Dodecanoyl-CoA (n-C12:0CoA) + H2O -> CoA + Dodecanoate (n-C12:0) + H+  (cytosol)
   Genes: NODE_3_length_535784_cov_66_947266_353

18. Fatty-acid-CoA ligase (tetradecanoate transport via vectoral Co-A coupling)
   ATP [cytosol] + CoA [cytosol] + H+ [periplasm] + Tetradecanoate (n-C14:0) [periplasm] -> AMP [cytosol] + H+ [cytosol] + Diphosphate [cytosol] + Tetradecanoyl-CoA (n-C14:0CoA) [cytosol]
   Genes: NODE_3_length_535784_cov_66_947266_33 or NODE_6_length_251609_cov_64_146280_82 or NODE_7_length_249673_cov_62_554416_214

19. Fatty-acid-CoA thioesterase (tetradecanoate), EC 3.1.2.2
   H2O + Tetradecanoyl-CoA (n-C14:0CoA) -> CoA + H+ + Tetradecanoate (n-C14:0)  (cytosol)
   Genes: NODE_3_length_535784_cov_66_947266_353 or NODE_7_length_249673_cov_62_554416_159

20. Fatty-acid-CoA ligase (tetradecenoate transport via vectoral Co-A coupling)
   ATP [cytosol] + CoA [cytosol] + H+ [periplasm] + Tetradecenoate (n-C14:1) [periplasm] -> AMP [cytosol] + H+ [cytosol] + Diphosphate [cytosol] + Tetradecenoyl-CoA (n-C14:1CoA) [cytosol]
   Genes: NODE_3_length_535784_cov_66_947266_33 or NODE_6_length_251609_cov_64_146280_82 or NODE_7_length_249673_cov_62_554416_214

21. Fatty-acid-CoA thioesterase (tetradecenoate)
   H2O + Tetradecenoyl-CoA (n-C14:1CoA) -> CoA + H+ + Tetradecenoate (n-C14:1)  (cytosol)
   Genes: NODE_3_length_535784_cov_66_947266_353

22. Fatty-acid-CoA ligase (hexadecanoate transport via vectoral Co-A coupling)
   ATP [cytosol] + CoA [cytosol] + H+ [periplasm] + Hexadecanoate (n-C16:0) [periplasm] -> AMP [cytosol] + H+ [cytosol] + Palmitoyl-CoA (n-C16:0CoA) [cytosol] + Diphosphate [cytosol]
   Genes: NODE_3_length_535784_cov_66_947266_33 or NODE_6_length_251609_cov_64_146280_82 or NODE_7_length_249673_cov_62_554416_214

23. Fatty-acid-CoA thioesterase (hexadecanoate), EC 3.1.2.2, 3.1.2.22
   H2O + Palmitoyl-CoA (n-C16:0CoA) -> CoA + H+ + Hexadecanoate (n-C16:0)  (cytosol)
   Genes: NODE_3_length_535784_cov_66_947266_353 or NODE_7_length_249673_cov_62_554416_159

24. Fatty-acid-CoA ligase (hexadecenoate transport via vectoral Co-A coupling)
   ATP [cytosol] + CoA [cytosol] + H+ [periplasm] + Hexadecenoate (n-C16:1) [periplasm] -> AMP [cytosol] + H+ [cytosol] + Hexadecenoyl-CoA (n-C16:1CoA) [cytosol] + Diphosphate [cytosol]
   Genes: NODE_3_length_535784_cov_66_947266_33 or NODE_6_length_251609_cov_64_146280_82 or NODE_7_length_249673_cov_62_554416_214

25. Fatty-acid-CoA thioesterase (hexadecenoate)
   H2O + Hexadecenoyl-CoA (n-C16:1CoA) -> CoA + H+ + Hexadecenoate (n-C16:1)  (cytosol)
   Genes: NODE_3_length_535784_cov_66_947266_353 or NODE_7_length_249673_cov_62_554416_159

26. Fatty-acid-CoA ligase (octadecanoate transport via vectoral Co-A coupling)
   ATP [cytosol] + CoA [cytosol] + H+ [periplasm] + Octadecanoate (n-C18:0) [periplasm] -> AMP [cytosol] + H+ [cytosol] + Diphosphate [cytosol] + Stearoyl-CoA (n-C18:0CoA) [cytosol]
   Genes: NODE_3_length_535784_cov_66_947266_33 or NODE_6_length_251609_cov_64_146280_82 or NODE_7_length_249673_cov_62_554416_214

27. Fatty-acid-CoA thioesterase (octadecanoate), EC 3.1.2.2
   H2O + Stearoyl-CoA (n-C18:0CoA) -> CoA + H+ + Octadecanoate (n-C18:0)  (cytosol)
   Genes: NODE_3_length_535784_cov_66_947266_353

28. Fatty-acid-CoA ligase (octadecenoate transport via vectoral Co-A coupling)
   ATP [cytosol] + CoA [cytosol] + H+ [periplasm] + Octadecenoate (n-C18:1) [periplasm] -> AMP [cytosol] + H+ [cytosol] + Octadecenoyl-CoA (n-C18:1CoA) [cytosol] + Diphosphate [cytosol]
   Genes: NODE_3_length_535784_cov_66_947266_33 or NODE_6_length_251609_cov_64_146280_82 or NODE_7_length_249673_cov_62_554416_214

29. Fatty-acid-CoA thioesterase (octadecenoate)
   H2O + Octadecenoyl-CoA (n-C18:1CoA) -> CoA + H+ + Octadecenoate (n-C18:1)  (cytosol)
   Genes: NODE_3_length_535784_cov_66_947266_353

30. Fatty-acid-CoA ligase (hexanoate transport via vectoral Co-A coupling)
   ATP [cytosol] + CoA [cytosol] + H+ [periplasm] + Hexanoate (n-C6:0) [periplasm] -> AMP [cytosol] + H+ [cytosol] + Hexanoyl-CoA (n-C6:0CoA) [cytosol] + Diphosphate [cytosol]
   Genes: NODE_3_length_535784_cov_66_947266_33 or NODE_6_length_251609_cov_64_146280_82 or NODE_7_length_249673_cov_62_554416_214

31. Fatty-acid-CoA thioesterase (hexanoate)
   H2O + Hexanoyl-CoA (n-C6:0CoA) -> CoA + H+ + Hexanoate (n-C6:0)  (cytosol)
   Genes: NODE_3_length_535784_cov_66_947266_353

32. Fatty-acid-CoA ligase (octanoate transport via vectoral Co-A coupling)
   ATP [cytosol] + CoA [cytosol] + H+ [periplasm] + Octanoate (n-C8:0) [periplasm] -> AMP [cytosol] + H+ [cytosol] + Octanoyl-CoA (n-C8:0CoA) [cytosol] + Diphosphate [cytosol]
   Genes: NODE_3_length_535784_cov_66_947266_33 or NODE_6_length_251609_cov_64_146280_82 or NODE_7_length_249673_cov_62_554416_214

33. Fatty-acid-CoA thioesterase (octanoate)
   H2O + Octanoyl-CoA (n-C8:0CoA) -> CoA + H+ + Octanoate (n-C8:0)  (cytosol)
   Genes: NODE_3_length_535784_cov_66_947266_353

34. Glucosamine-1-phosphate N-acetyltransferase, EC 2.3.1.157, 2.3.1.4
   Acetyl-CoA + D-Glucosamine 1-phosphate -> N-Acetyl-D-glucosamine 1-phosphate + CoA + H+  (cytosol)
   Genes: NODE_1_length_1116565_cov_55_245852_1016

35. UDP-N-acetylglucosamine diphosphorylase, EC 2.7.7.23
   N-Acetyl-D-glucosamine 1-phosphate + H+ + UTP -> Diphosphate + UDP-N-acetyl-D-glucosamine  (cytosol)
   Genes: NODE_1_length_1116565_cov_55_245852_1016

36. UDP-N-acetylglucosamine 1-carboxyvinyltransferase, EC 2.5.1.7
   Phosphoenolpyruvate + UDP-N-acetyl-D-glucosamine -> Phosphate + UDP-N-acetyl-3-O-(1-carboxyvinyl)-D-glucosamine  (cytosol)
   Genes: NODE_2_length_1032879_cov_58_746783_721

37. UDP-N-acetylenolpyruvoylglucosamine reductase, EC 1.3.1.98
   H+ + NADPH + UDP-N-acetyl-3-O-(1-carboxyvinyl)-D-glucosamine -> NADP+ + UDP-N-acetylmuramate  (cytosol)
   Genes: NODE_1_length_1116565_cov_55_245852_109

38. UDP-N-acetylmuramoyl-L-alanine synthetase, EC 6.3.2.8
   L-Alanine + ATP + UDP-N-acetylmuramate -> ADP + H+ + Phosphate + UDP-N-acetylmuramoyl-L-alanine  (cytosol)
   Genes: NODE_1_length_1116565_cov_55_245852_108

39. UDP-N-acetylmuramoyl-L-alanyl-D-glutamate synthetase, EC 6.3.2.9
   ATP + D-Glutamate + UDP-N-acetylmuramoyl-L-alanine -> ADP + H+ + Phosphate + UDP-N-acetylmuramoyl-L-alanyl-D-glutamate  (cytosol)
   Genes: NODE_1_length_1116565_cov_55_245852_105

40. UDP-N-acetylmuramoyl-L-alanyl-D-glutamyl-meso-2,6-diaminopimelate synthetase, EC 6.3.2.13
   Meso-2,6-Diaminoheptanedioate + ATP + UDP-N-acetylmuramoyl-L-alanyl-D-glutamate -> ADP + H+ + Phosphate + UDP-N-acetylmuramoyl-L-alanyl-D-gamma-glutamyl-meso-2,6-diaminopimelate  (cytosol)
   Genes: NODE_1_length_1116565_cov_55_245852_102

41. UTP-glucose-1-phosphate uridylyltransferase (irreversible), EC 2.7.7.64, 2.7.7.9
   D-Glucose 1-phosphate + H+ + UTP -> Diphosphate + UDPglucose  (cytosol)
   Genes: NODE_12_length_108912_cov_62_803859_72

42. Glutamine-fructose-6-phosphate transaminase, EC 2.6.1.16
   D-Fructose 6-phosphate + L-Glutamine -> D-Glucosamine 6-phosphate + L-Glutamate  (cytosol)
   Genes: NODE_1_length_1116565_cov_55_245852_1015 or NODE_1_length_1116565_cov_55_245852_54

43. Phosphoglucosamine mutase, EC 5.4.2.10
   D-Glucosamine 1-phosphate <-> D-Glucosamine 6-phosphate  (cytosol)
   Genes: NODE_3_length_535784_cov_66_947266_18

44. Glutamate racemase, EC 5.1.1.3
   D-Glutamate <-> L-Glutamate  (cytosol)
   Genes: NODE_1_length_1116565_cov_55_245852_471

45. Myo-inositol 1-phosphatase, EC 3.1.3.25
   H2O + 1D-myo-Inositol 1-phosphate -> Myo-Inositol + Phosphate  (cytosol)
   Genes: NODE_3_length_535784_cov_66_947266_40

46. Undecaprenyl-diphosphatase
   H2O + Undecaprenyl diphosphate -> H+ + Phosphate + Undecaprenyl phosphate  (cytosol)

47. GDP-mannose phyrophosphatase, EC 3.6.1.-, 3.6.1.21
   GDP-D-mannose + H2O -> GMP + 2 H+ + D-Mannose 1-phosphate  (cytosol)
   Genes: NODE_10_length_208034_cov_60_410974_95

48. Mannose-1-phosphate guanylyltransferase (GDP), EC 2.7.7.22
   GDP + H+ + D-Mannose 1-phosphate -> GDP-D-mannose + Phosphate  (cytosol)
   Genes: NODE_2_length_1032879_cov_58_746783_386

Genes: NODE_1_length_1116565_cov_55_245852_894, NODE_2_length_1032879_cov_58_746783_934, NODE_2_length_1032879_cov_58_746783_138, NODE_1_length_1116565_cov_55_245852_110, NODE_2_length_1032879_cov_58_746783_170, NODE_2_length_1032879_cov_58_746783_937, NODE_5_length_259287_cov_66_290483_199, NODE_3_length_535784_cov_66_947266_353, NODE_7_length_249673_cov_62_554416_159, NODE_3_length_535784_cov_66_947266_33, NODE_6_length_251609_cov_64_146280_82, NODE_7_length_249673_cov_62_554416_214, NODE_1_length_1116565_cov_55_245852_1016, NODE_12_length_108912_cov_62_803859_72, NODE_10_length_208034_cov_60_410974_95, NODE_1_length_1116565_cov_55_245852_1015, NODE_1_length_1116565_cov_55_245852_54, NODE_1_length_1116565_cov_55_245852_471, NODE_2_length_1032879_cov_58_746783_386, NODE_3_length_535784_cov_66_947266_40, NODE_1_length_1116565_cov_55_245852_104, NODE_3_length_535784_cov_66_947266_18, NODE_1_length_1116565_cov_55_245852_102, NODE_2_length_1032879_cov_58_746783_721, NODE_1_length_1116565_cov_55_245852_107, NODE_1_length_1116565_cov_55_245852_105, NODE_1_length_1116565_cov_55_245852_108, NODE_1_length_1116565_cov_55_245852_109, NODE_1_length_1116565_cov_55_245852_103